AGORA2 Streptococcus agalactiae STIR CD 09: Phenylalanine metabolism
Organism: Streptococcus agalactiae STIR CD 09
12 reactions and 17 genes.

- D-Erythrose 4-phosphate + H2O + Phosphoenolpyruvate => 2-Dehydro-3-deoxy-D-arabino-heptonate 7-phosphate + phosphate in the cytosol. 3-deoxy-D-arabino-heptulosonate 7-phosphate synthetase (EC 4.1.2.15), encoded by unknown gene and SAG0122_RS111505 and unknown gene.
- 2-Dehydro-3-deoxy-D-arabino-heptonate 7-phosphate => 3-Dehydroquinate + phosphate in the cytosol. 3-dehydroquinate synthase (EC 4.2.3.4), encoded by SAG0122_RS111110 or WP_001195729.1.
- 3-Dehydroquinate => 3-Dehydroshikimate + H2O in the cytosol. 3-dehydroquinate dehydratase, irreversible (EC 4.2.1.10), encoded by SAG0122_RS111105 or WP_000589160.1.
- 3-Dehydroshikimate + H+ + NADPH <=> NADP+ + Shikimate in the cytosol. shikimate dehydrogenase (EC 1.1.1.25), encoded by SAG0122_RS112820 or WP_001086867.1.
- ATP + Shikimate => ADP + H+ + Shikimate 5-phosphate in the cytosol. shikimate kinase (EC 2.7.1.71), encoded by 1154846.3.997_1.peg.
- Phosphoenolpyruvate + Shikimate 5-phosphate <=> 5-O-(1-Carboxyvinyl)-3-phosphoshikimate + phosphate in the cytosol. 3-phosphoshikimate 1-carboxyvinyltransferase (EC 2.5.1.19), encoded by 1154846.3.996.peg.
- 5-O-(1-Carboxyvinyl)-3-phosphoshikimate => chorismate + phosphate in the cytosol. chorismate synthase (EC 4.2.3.5), encoded by 1154846.3.1733_9.peg.
- chorismate => Prephenate in the cytosol. chorismate mutase (EC 5.4.99.5), encoded by 1154846.3.220_10.peg or 1154846.3.984_10.peg.
- L-Arogenate + Oxaloacetate <=> L-aspartate + Prephenate in the cytosol. L-arogenate:2-oxoglutarate aminotransferase (EC 2.6.1.57), encoded by 1154846.3.97_18.peg or 1154846.3.970_21.peg.
- 2 L-dopa + 2 2-Oxoglutarate <=> 2 3-(4-hydroxyphenyl)pyruvate + 2 L-glutamate + O2 in the cytosol. 3,4-Dihydroxy-L-phenylalanine:2-oxoglutarate aminotransferase, encoded by WP_000158398.1.
- 2-Oxoglutarate + L-phenylalanine <=> L-glutamate + keto-phenylpyruvate in the cytosol. Phenylalanine Transaminase (EC 2.6.1.1, 2.6.1.42, 2.6.1.5, 2.6.1.57, 2.6.1.58, 2.6.1.9), encoded by 1154846.3.97_18.peg or 1154846.3.970_21.peg.
- H+ + L-phenylalanine => CO2 + 2-phenylethanamine in the cytosol. L-Phenylalanine Carboxy-Lyase (EC 4.1.1.28, 4.1.1.53), encoded by SAG0122_RS115445 or WP_000019273.1.

Genes: 1154846.3.220_10.peg, 1154846.3.984_10.peg, 1154846.3.1733_9.peg, SAG0122_RS111505, WP_000158398.1, SAG0122_RS111110, WP_001195729.1, SAG0122_RS111105, WP_000589160.1, 1154846.3.97_18.peg, 1154846.3.970_21.peg, SAG0122_RS115445, WP_000019273.1, 1154846.3.996.peg, SAG0122_RS112820, WP_001086867.1, 1154846.3.997_1.peg